Xylella_fastidiosa_9a5c_SEED_model (yw595/SEED): Pyruvate metabolism II: acetyl-CoA, acetogenesis from pyruvate
Organism: Xylella fastidiosa 9a5c
3 reactions and 4 genes.

1. acetyl-CoA:enzyme N6-(dihydrolipoyl)lysine S-acetyltransferase (rxn01871), EC 2.3.1.12
   Acetyl-CoA + Dihydrolipoamide <-> CoA + S-Acetyldihydrolipoamide  (cytosol)
   Genes: peg.866

2. 2-(alpha-Hydroxyethyl)thiamine diphosphate:lipoamide (rxn02342), EC 1.2.4.1
   Lipoamide + 2-Hydroxyethyl-ThPP <-> TPP + S-Acetyldihydrolipoamide  (cytosol)
   Genes: peg.666

3. pyruvate:thiamin diphosphate acetaldehydetransferase (rxn00011), EC 1.2.4.1
   Pyruvate + TPP + H+ -> CO2 + 2-Hydroxyethyl-ThPP  (cytosol)
   Genes: (peg.1813 and peg.1814) or (peg.666)

Genes: peg.1813, peg.1814, peg.666, peg.866